Cardiolipin Biosynthesis CL(15:0/a-17:0/a-21:0/a-25:0) (SMP0663242)

Organism: Rattus norvegicus
Category: Metabolite Pathway / Metabolic
Propagated by homology from SMP0222729

Description:
Cardiolipin (CL) is an important component of the inner mitochondrial membrane where it constitutes about 20% of the total lipid composition. It is essential for the optimal function of numerous enzymes that are involved in mitochondrial energy metabolism (Wikipedia). Cardiolipin biosynthesis occurs mainly in the mitochondria, but there also exists an alternative synthesis route for CDP-diacylglycerol that takes place in the endoplasmic reticulum. This second route may supplement this pathway. All membrane-localized enzymes are coloured dark green in the image. First, dihydroxyacetone phosphate (or glycerone phosphate) from glycolysis is used by the cytosolic enzyme glycerol-3-phosphate dehydrogenase [NAD(+)] to synthesize sn-glycerol 3-phosphate. Second, the mitochondrial outer membrane enzyme glycerol-3-phosphate acyltransferase esterifies an acyl-group to the sn-1 position of sn-glycerol 3-phosphate to form 1-acyl-sn-glycerol 3-phosphate (lysophosphatidic acid or LPA). Third, the enzyme 1-acyl-sn-glycerol-3-phosphate acyltransferase converts LPA into phosphatidic acid (PA or 1,2-diacyl-sn-glycerol 3-phosphate) by esterifying an acyl-group to the sn-2 position of the glycerol backbone. PA is then transferred to the inner mitochondrial membrane to continue cardiolipin synthesis. Fourth, magnesium-dependent phosphatidate cytidylyltransferase catalyzes the conversion of PA into CDP-diacylglycerol. Fifth, CDP-diacylglycerol--glycerol-3-phosphate 3-phosphatidyltransferase synthesizes phosphatidylglycerophosphate (PGP). Sixth, phosphatidylglycerophosphatase and protein-tyrosine phosphatase dephosphorylates PGP to form phosphatidylglycerol (PG). Last, cardiolipin synthase catalyzes the synthesis of cardiolipin by transferring a phosphatidyl group from a second CDP-diacylglycerol to PG. It requires a divalent metal cation cofactor.

References:
PMID 15057822, PMID 22673903, PMID 15489334, PMID 15632090